A KEGG organism pathway
Organism: Mycobacterium tuberculosis RGTB423 (Prokaryotes > Bacteria > Actinomycetota > Mycobacterium)
Projected from a reference pathway through KEGG orthologs, so not all of it need apply to this organism.
Only part of this genome's gene assignments is listed here.

Genes
MRGA423_17145: dihydrofolate reductase [K00287; EC 1.5.1.3]
mmuM (MRGA423_15335): homocysteine methyltransferase [K00547; EC 2.1.1.10]
MRGA423_13200: putative 5-methyltetrahydrofolate--homocysteine methyltransferase MetH [K00548; EC 2.1.1.13]
thyA (MRGA423_17150): thymidylate synthase [K00560; EC 2.1.1.45]
glyA (MRGA423_00445): serine hydroxymethyltransferase [K00600; EC 2.1.2.1]
glyA (MRGA423_06845): serine hydroxymethyltransferase [K00600; EC 2.1.2.1]
MRGA423_06190: 5-formyltetrahydrofolate cyclo-ligase [K01934; EC 6.3.3.2]

The pathway described above: Folate transport and metabolism - Mycobacterium tuberculosis RGTB423
KEGG pathway mti04981
Class: Organismal Systems > Digestive system
